ROS detoxification in Salmonella enterica subsp enterica serovar Mbandaka str 2009K 0807
Subsystem of AGORA2 Salmonella enterica subsp enterica serovar Mbandaka str 2009K 0807, a genome-scale metabolic model of Salmonella enterica subsp enterica serovar Mbandaka str 2009K 0807, version 2.01. It holds 3 reactions and 9 genes.

1. Superoxide Dismutase, EC 1.15.1.1
   2 H+ + 2 superoxide => Hydrogen peroxide + O2  (cytosol)
   Genes: SEEM1958_RS23580 or (SEEM1958_RS13375 or WP_000007294.1) or SEEM1958_RS13325 or WP_000122632.1
   KEGG R00275; MetaNetX MNXR104498

2. hydrogen peroxide reductase (thioredoxin), EC 1.11.1.7
   Hydrogen peroxide + Reduced thioredoxin => 2 H2O + Oxidized thioredoxin  (cytosol)
   Genes: SEEM1958_RS24325
   MetaNetX MNXR84323

3. Hydrogen-Peroxide:Hydrogen-Peroxide Oxidoreductase Ec:1.11.1.6
   2 Hydrogen peroxide => 2 H2O + O2  (cytosol)
   Genes: (SEEM1958_RS13965 or WP_000488349.1 or SEEM1958_RS23310) or (WP_000488349.1 or SEEM1958_RS23310 or SEEM1958_RS13965)
   MetaNetX MNXR1045

Genes: SEEM1958_RS23580, SEEM1958_RS13375, WP_000007294.1, SEEM1958_RS13325, WP_000122632.1, SEEM1958_RS24325, SEEM1958_RS13965, WP_000488349.1, SEEM1958_RS23310